Drug metabolism - cytochrome P450 in Oceanobacillus massiliensis str. N'diop
Subsystem of 946235.3 (emmamglass/ProbioticsAndWomensHealth), a genome-scale metabolic model of Oceanobacillus massiliensis str. N'diop. It holds 4 reactions and 5 genes.
The model file names no subsystems; reactions are grouped by the subsystem or pathway that their identifiers have in BiGG, VMH, KEGG or MetaCyc, so a group may be only a fragment of its pathway.
Identifiers like sas:SAS0873 are KEGG genes, often of other species, which seem to stand in for this genome's matching genes.

- Aldophosphamide + GSH <-> 4-Glutathionyl cyclophosphamide + H2O in the cytosol. 4-Glutathionyl Cyclophosphamide Hydrolase (EC 2.5.1.18), encoded by sas:SAS0873.
- 2-Phenyl-1,3-propanediol monocarbamate + NAD <-> 3-Carbamoyl-2-phenylpropionaldehyde + NADH + H+ in the cytosol. 2-phenyl-1,3-propanediol monocarbamate:NAD+ oxidoreductase (EC 1.1.1.1), encoded by hhd:HBHAL_1575 or bans:BAPAT_3413 or btw:BF38_4662 or pasa:BAOM_3704.
- 4-Hydroxy-5-phenyltetrahydro-1,3-oxazin-2-one + NAD -> 5-Phenyl-1,3-oxazinane-2,4-dione + NADH + H+ in the cytosol. 4-hydroxy-5-phenyltetrahydro-1,3-oxazin-2-one:NAD+ oxidoreductase (EC 1.1.1.1), encoded by hhd:HBHAL_1575 or bans:BAPAT_3413 or btw:BF38_4662 or pasa:BAOM_3704.
- NADH + H+ + Aldophosphamide <-> Alcophosphamide + NAD in the cytosol. alcophosphamide:NAD+ oxidoreductase (EC 1.1.1.1), encoded by hhd:HBHAL_1575 or bans:BAPAT_3413 or btw:BF38_4662 or pasa:BAOM_3704.

Genes: sas:SAS0873, hhd:HBHAL_1575, bans:BAPAT_3413, btw:BF38_4662, pasa:BAOM_3704